One subsystem of iRC1080-Chapman3 (JamesOrr270/computational_approaches_to_biology), a genome-scale metabolic model of an organism or community that the file does not name: 21 reactions and 15 genes.

1. 1-aminocyclopropane-1-carboxylate aminohydrolase (isomerizing), chloroplast, EC 3.5.99.7
   1-Aminocyclopropane-1-carboxylate + H2O <-> 2-Oxobutanoate + Ammonium  (chloroplast)
   Genes: CRv4_Au5.s7.g13823.t1

2. propanoyl-CoA:formate C-propanoyltransferase, chloroplast, EC 2.3.1, 2.3.1.54
   2-Oxobutanoate + CoA -> Formate + Propanoyl-CoA  (chloroplast)
   Genes: CRv4_Au5.s1.g1862.t1

3. 1-aminocyclopropane-1-carboxylate aminohydrolase (isomerizing), mitochondria, EC 3.5.99.7
   1-Aminocyclopropane-1-carboxylate + H2O <-> 2-Oxobutanoate + Ammonium  (mitochondria)
   Genes: CRv4_Au5.s7.g13823.t1

4. propanoyl-CoA:formate C-propanoyltransferase, mitochondria, EC 2.3.1, 2.3.1.54
   2-Oxobutanoate + CoA -> Formate + Propanoyl-CoA  (mitochondria)
   Genes: CRv4_Au5.s1.g1862.t1

5. propionyladenylate:CoA propionyltransferase
   CoA + Propionyladenylate <-> AMP + H+ + Propanoyl-CoA  (mitochondria)
   Genes: CRv4_Au5.s7.g14502.t1

6. ATP:propanoate adenyltransferase
   ATP + Propionate (n-C3:0) <-> Propionyladenylate + Diphosphate  (mitochondria)
   Genes: CRv4_Au5.s7.g14502.t1

7. ATP:propanoate phosphotransferase, chloroplast, EC 2.7.2.15
   ATP + Propionate (n-C3:0) <-> ADP + Propanoyl phosphate  (chloroplast)
   Genes: CRv4_Au5.s17.g7241.t1 or CRv4_Au5.s9.g15407.t1

8. propanoyl-CoA:phosphate propanoyltransferase, chloroplast, EC 2.3.1.222, 2.3.1.8
   CoA + Propanoyl phosphate -> Phosphate + Propanoyl-CoA  (chloroplast)
   Genes: CRv4_Au5.s17.g7027.t1 or CRv4_Au5.s9.g15405.t1

9. ATP:propanoate phosphotransferase, mitochondria, EC 2.7.2.15
   ATP + Propionate (n-C3:0) <-> ADP + Propanoyl phosphate  (mitochondria)
   Genes: CRv4_Au5.s17.g7241.t1 or CRv4_Au5.s9.g15407.t1

10. propanoyl-CoA:phosphate propanoyltransferase, mitochondria, EC 2.3.1.222, 2.3.1.8
   CoA + Propanoyl phosphate -> Phosphate + Propanoyl-CoA  (mitochondria)
   Genes: CRv4_Au5.s17.g7027.t1 or CRv4_Au5.s9.g15405.t1

11. 3-Hydroxypropionyl-CoA hydro-lyase, mitochondria
   3-Hydroxypropionyl-CoA <-> H2O + Propenoyl-CoA  (mitochondria)
   Genes: CRv4_Au5.s10.g896.t1 or CRv4_Au5.s16.g6952.t1 or CRv4_Au5.s3.g10962.t1

12. malonyl-CoA decarboxylase, EC 4.1.1.9
   Malonyl-CoA -> Acetyl-CoA + CO2  (cytosol)
   Genes: CRv4_Au5.s2.g9704.t1

13. 3-oxopropionyl-CoA:NAD+ oxidoreductase
   H+ + Malonyl-CoA + NADPH <-> 3-oxopropionyl-CoA + H2O + NADP+  (cytosol)

14. 3-hydroxypropionyl-CoA:NADP+ oxidoreductase, EC 1.1.1.-
   3-oxopropionyl-CoA + H+ + NADPH <-> 3-Hydroxypropionyl-CoA + NADP+  (cytosol)

15. 3-hydroxyisobutyryl-CoA hydrolase
   3-Hydroxypropionyl-CoA + H2O -> 3-Hydroxypropanoate + CoA + H+  (cytosol)
   Genes: CRv4_Au5.s13.g5040.t1

16. 3-Hydroxypropionyl-CoA hydro-lyase, EC 4.2.1.116, 4.2.1.17
   3-Hydroxypropionyl-CoA <-> H2O + Propenoyl-CoA  (cytosol)
   Genes: CRv4_Au5.s16.g6952.t1 or CRv4_Au5.s2.g8635.t1

17. propanoyl-CoA:NADP+ 2-oxidoreductase, EC 1.3.1.-, 1.3.1.84
   NADP+ + Propanoyl-CoA <-> H+ + NADPH + Propenoyl-CoA  (cytosol)

18. propanoyl-CoA:NADP+ 2-oxidoreductase, nucleus, EC 1.3.1.-, 1.3.1.84
   NADP+ + Propanoyl-CoA <-> H+ + NADPH + Propenoyl-CoA  (nucleus)

19. Propanoate:CoA ligase (AMP-forming), cytosol
   ATP + CoA + Propionate (n-C3:0) -> AMP + Propanoyl-CoA + Diphosphate  (cytosol)
   Genes: CRv4_Au5.s23.g9850.t1

20. Propanoate:CoA ligase (AMP-forming), chloroplast, EC 6.2.1.17
   ATP + CoA + Propionate (n-C3:0) -> AMP + H+ + Propanoyl-CoA + Diphosphate  (chloroplast)
   Genes: CRv4_Au5.s23.g9903.t1

21. Propanoate:CoA ligase (AMP-forming), mitochondria, EC 6.2.1.17
   ATP + CoA + Propionate (n-C3:0) -> AMP + H+ + Propanoyl-CoA + Diphosphate  (mitochondria)
   Genes: CRv4_Au5.s7.g14502.t1

Subsystem: Propanoate metabolism